Cardiolipin Biosynthesis CL(i-12:0/i-15:0/i-12:0/a-25:0) (SMP0052145, PW053053)

Organism: Homo sapiens
Category: Disease

Summary:
Cardiolipin (CL) is an important component of the inner mitochondrial membrane where it constitutes about 20% of the total lipid composition. It is essential for the optimal function of numerous enzymes that are involved in mitochondrial energy metabolism. (Wikipedia) Cardiolipin biosynthesis occurs mainly in the mitochondria, but there also exists an alternative synthesis route for CDP-diacylglycerol that takes place in the endoplasmic reticulum. This second route may supplement this pathway. All membrane-localized enzymes are coloured dark green in the image. First, dihydroxyacetone phosphate (or glycerone phosphate) from glycolysis is used by the cytosolic enzyme glycerol-3-phosphate dehydrogenase [NAD(+)] to synthesize sn-glycerol 3-phosphate. Second, the mitochondrial outer membrane enzyme glycerol-3-phosphate acyltransferase esterifies an acyl-group to the sn-1 position of sn-glycerol 3-phosphate to form 1-acyl-sn-glycerol 3-phosphate (lysophosphatidic acid or LPA). Third, the enzyme 1-acyl-sn-glycerol-3-phosphate acyltransferase converts LPA into phosphatidic acid (PA or 1,2-diacyl-sn-glycerol 3-phosphate) by esterifying an acyl-group to the sn-2 position of the glycerol backbone. PA is then transferred to the inner mitochondrial membrane to continue cardiolipin synthesis. Fourth, magnesium-dependent phosphatidate cytidylyltransferase catalyzes the conversion of PA into CDP-diacylglycerol. Fifth, CDP-diacylglycerol--glycerol-3-phosphate 3-phosphatidyltransferase synthesizes phosphatidylglycerophosphate (PGP). Sixth, phosphatidylglycerophosphatase and protein-tyrosine phosphatase dephosphorylates PGP to form phosphatidylglycerol (PG). Last, cardiolipin synthase catalyzes the synthesis of cardiolipin by transferring a phosphatidyl group from a second CDP-diacylglycerol to PG. It requires a divalent metal cation cofactor. Newly synthesized cardiolipins undergo remodeling, a process carried out by the enzyme tafazzin. A mutated tafazzin gene disrupts this post-synthetic remodeling and causes Barth syndrome (BTHS), an X-linked human disease (PMID: 16973164). BTHS patients seem to lack acyl specificity and consequently, many potential cardiolipin species can exist (PMID: 16226238).

Proteins:
Phosphatidate cytidylyltransferase 2 (CDS2, O95674); Cardiolipin synthase (CRLS1, Q9UJA2); CDP-diacylglycerol--glycerol-3-phosphate 3-phosphatidyltransferase, mitochondrial (PGS1, Q32NB8); Glycerol-3-phosphate acyltransferase 1, mitochondrial (GPAM, Q9HCL2); Glycerol-3-phosphate dehydrogenase [NAD(+)], cytoplasmic (GPD1, P21695); Phosphatidylglycerophosphatase and protein-tyrosine phosphatase 1 (PTPMT1, Q8WUK0); 1-acyl-sn-glycerol-3-phosphate acyltransferase epsilon (AGPAT5, Q9NUQ2)

Metabolites:
CDP-DG(i-12:0/a-25:0); CDP-DG(i-12:0/i-15:0); CL(i-12:0/i-15:0/i-12:0/a-25:0); Coenzyme A; Cytidine monophosphate; Cytidine triphosphate; Dihydroxyacetone phosphate; Glycerol 3-phosphate; Hydrogen Ion; Isododecanoyl-CoA; Isopentadecanoyl-CoA; LPA(i-12:0/0:0); NAD; NADH; PA(i-12:0/i-15:0); PG(i-12:0/i-15:0); PGP(i-12:0/i-15:0); Phosphate; Pyrophosphate; Water

Reactions and transport:
1. NADH + Dihydroxyacetone phosphate + Hydrogen Ion => NAD + Glycerol 3-phosphate; catalyst: Glycerol-3-phosphate dehydrogenase [NAD(+)], cytoplasmic (GPD1)
2. Isododecanoyl-CoA + Glycerol 3-phosphate => Coenzyme A + LPA(i-12:0/0:0); catalyst: Glycerol-3-phosphate acyltransferase 1, mitochondrial (GPAM)
3. LPA(i-12:0/0:0) + Isopentadecanoyl-CoA => Coenzyme A + PA(i-12:0/i-15:0); catalyst: 1-acyl-sn-glycerol-3-phosphate acyltransferase epsilon (AGPAT5)
4. Cytidine triphosphate + PA(i-12:0/i-15:0) => Pyrophosphate + CDP-DG(i-12:0/i-15:0); catalyst: Phosphatidate cytidylyltransferase 2 (CDS2); EC 2.7.7.41
5. Glycerol 3-phosphate + CDP-DG(i-12:0/i-15:0) => PGP(i-12:0/i-15:0) + Cytidine monophosphate; catalyst: CDP-diacylglycerol--glycerol-3-phosphate 3-phosphatidyltransferase, mitochondrial (PGS1); EC 2.7.8.5
6. PGP(i-12:0/i-15:0) + Water => PG(i-12:0/i-15:0) + Phosphate; catalyst: Phosphatidylglycerophosphatase and protein-tyrosine phosphatase 1 (PTPMT1)
7. PG(i-12:0/i-15:0) + CDP-DG(i-12:0/a-25:0) => Cytidine monophosphate + CL(i-12:0/i-15:0/i-12:0/a-25:0); catalyst: Cardiolipin synthase (CRLS1)

Linked pathways:
Glycolysis via Dihydroxyacetone phosphate

References:
PMID 16678169, PMID 21173190, PMID 22409430, PMID 18238778, PMID 16460752, PMID 24549054, PMID 7772607, PMID 14702039, PMID 17974005